One subsystem of rk_A_aegypti (natJimenez/eukaryo_methods), a genome-scale metabolic model of an organism or community that the file does not name: 8 reactions and 8 genes.
The model file names no subsystems; reactions are grouped by the subsystem or pathway that their identifiers have in BiGG, VMH, KEGG or MetaCyc, so a group may be only a fragment of its pathway.

1. trans-3-Chloro-2-propene-1-ol:NAD+ oxidoreductase, EC 1.1.1.1
   NAD+ + trans-3-Chloro-2-propene-1-ol <-> NADH + H+ + trans-3-Chloroallyl aldehyde  (system)
   Genes: XP_021705167.1 or XP_021706998.1 or XP_021706447.1
   KEGG R05233
   Note: Included by getKEGGModelForOrganism (using HMMs)

2. cis-3-chloro-2-propene-1-ol:NAD+ oxidoreductase, EC 1.1.1.1
   NAD+ + cis-3-Chloro-2-propene-1-ol <-> NADH + H+ + cis-3-Chloroallyl aldehyde  (system)
   Genes: XP_021705167.1 or XP_021706998.1 or XP_021706447.1
   KEGG R05234
   Note: Included by getKEGGModelForOrganism (using HMMs)

3. ethylene oxide hydrolase, EC 3.3.2.10
   H2O + Ethylene oxide <-> Ethylene glycol  (system)
   Genes: XP_001651935.1 or XP_021710627.1 or XP_001656425.2 or XP_021707547.1 or XP_001651933.1
   KEGG R05842
   Note: Included by getKEGGModelForOrganism (using HMMs)

4. MNXR112579
   TCE epoxide <-> CO  (system)
   KEGG R09142
   Note: Included by getKEGGModelForOrganism (using HMMs). Spontaneous reaction

5. MNXR112580
   TCE epoxide <-> Dichloroacetate  (system)
   KEGG R09143
   Note: Included by getKEGGModelForOrganism (using HMMs). Spontaneous reaction

6. MNXR112581
   TCE epoxide <-> Glyoxylate  (system)
   KEGG R09144
   Note: Included by getKEGGModelForOrganism (using HMMs). Spontaneous reaction

7. MNXR112582
   TCE epoxide <-> Formate  (system)
   KEGG R09145
   Note: Included by getKEGGModelForOrganism (using HMMs). Spontaneous reaction

8. MNXR112586, EC 1.1.-.-
   Trichloroethanol <-> Chloral  (system)
   KEGG R09149
   Note: Included by getKEGGModelForOrganism (using HMMs). Spontaneous reaction

Subsystem: Chloroalkane and chloroalkene degradation